OptFlux repository model iRC1080: Glyoxylate metabolism
Organism: an organism that the file does not name
22 reactions and 33 genes.

reaction | equation | compartment | EC | gene rule | PMID
ATP citrate synthase | ATP + Citrate + Coenzyme A => Acetyl-CoA + ADP + Oxaloacetate + Phosphate | cytosol | - | CRv4_Au5.s2.g8575.t1 and CRv4_Au5.s5.g12182.t1 | -
Arylformamidase | H2O + L-Formylkynurenine => Formate + H+ + L-Kynurenine | cytosol | 3.5.1.9 | CRv4_Au5.s2.g9182.t1 or CRv4_Au5.s2.g9183.t1 | -
Formate--tetrahydrofolate ligase | ATP + Formate + 5,6,7,8-Tetrahydrofolate => 10-Formyltetrahydrofolate + ADP + Phosphate | cytosol | - | CRv4_Au5.s13.g4386.t1 | -
Formyltetrahydrofolate deformylase | 10-Formyltetrahydrofolate + H2O => Formate + H+ + 5,6,7,8-Tetrahydrofolate | cytosol | - | CRv4_Au5.s10.g257.t1 or CRv4_Au5.s12.g4273.t1 | -
Formamidase, glyoxysomal | Formamide + H2O => Formate + Ammonium | glyoxysome | 3.5.1.49 | CRv4_Au5.s16.g6887.t1 | -
Glycerate dehydrogenase | Glyoxylate + H+ + Nicotinamide adenine dinucleotide - reduced => Glycolate + Nicotinamide adenine dinucleotide | cytosol | - | CRv4_Au5.s6.g13306.t1 | -
Glycerate dehydrogenase | H+ + Hydroxypyruvate + Nicotinamide adenine dinucleotide - reduced => (R)-Glycerate + Nicotinamide adenine dinucleotide | cytosol | - | CRv4_Au5.s6.g13306.t1 | -
Glycerate kinase | ATP + (R)-Glycerate => 3-Phospho-D-glycerate + ADP + H+ | cytosol | 2.7.1.31 | CRv4_Au5.s12.g3910.t1 | -
2-hydroxy-3-oxopropionate reductase | (R)-Glycerate + Nicotinamide adenine dinucleotide <=> 2-Hydroxy-3-oxopropanoate + H+ + Nicotinamide adenine dinucleotide - reduced | mitochondria | 1.1.1, 1.1.1.60 | CRv4_Au5.s18.g8005.t1 | -
Isocitrate lyase | Isocitrate => Glyoxylate + Succinate | mitochondria | 4.1.3.1 | CRv4_Au5.s3.g11146.t1 or CRv4_Au5.s6.g13056.t1 | -
malate synthase, mitochondrial | Acetyl-CoA + Glyoxylate + H2O => Coenzyme A + H+ + L-Malate | mitochondria | 2.3.3.9 | CRv4_Au5.s1.g2123.t1 | -
Methenyltetrahydrofolate cyclohydrolase | 10-Formyltetrahydrofolate + H+ => H2O + 5,10-Methenyltetrahydrofolate | glyoxysome | 1.5.1.15, 3.5.4.9 | CRv4_Au5.s3.g10407.t1 or CRv4_Au5.s3.g10795.t1 | -
Oxalate decarboxylase | H+ + Oxalate => CO2 + Formate | mitochondria | 4.1.1.2 | CRv4_Au5.s7.g14417.t1 | -
Phosphoglycolate phosphatase, glyoxysomal | 2-Phosphoglycolate + H2O => Glycolate + Phosphate | glyoxysome | 3.1.3.18 | CRv4_Au5.s3.g10524.t1 | -
(S)-2-hydroxy-acid oxidase | Glycolate + O2 => Glyoxylate + Hydrogen peroxide | glyoxysome | - | CRv4_Au5.s3.g10576.t1 | -
malate synthase, glyoxysomal | Acetyl-CoA + Glyoxylate + H2O => Coenzyme A + H+ + L-Malate | glyoxysome | - | CRv4_Au5.s1.g2123.t1 | -
Ribulose-bisphosphate carboxylase | O2 + D-Ribulose 1,5-bisphosphate => 2-Phosphoglycolate + 3-Phospho-D-glycerate + 2 H+ | chloroplast | 1.13.11, 4.1.1.39 | (CRv4_Au5.s2.g9202.t1 and CRv4_Au5.s2.g9203.t1) or (CRv4_Au5.s2.g9202.t1 and CRv4_Au5.s2.g9203.t1) | -
acetyl-CoA synthetase | Acetate + ATP + Coenzyme A => Acetyl-CoA + AMP + Diphosphate | cytosol | 6.2.1.1 | CRv4_Au5.s23.g9850.t1 | -
malate synthase, chloroplast | Acetyl-CoA + Glyoxylate + H2O => Coenzyme A + H+ + L-Malate | chloroplast | 2.3.3.9 | CRv4_Au5.s1.g2123.t1 | -
(FeFe)-hydrogenase, chloroplast | 2 Reduced ferredoxin <=> 2 Oxidized ferredoxin + 2 H+ + H2 | chloroplast | 1.12.7.2, 1.12.99.- | (CRv4_Au5.s3.g11137.t1 and CRv4_Au5.s16.g6229.t1) or (CRv4_Au5.s3.g11137.t1 and CRv4_Au5.s17.g7064.t1) or (CRv4_Au5.s3.g11137.t1 and CRv4_Au5.s3.g10824.t1) or (CRv4_Au5.s3.g11137.t1 and CRv4_Au5.s6.g13523.t1) or (CRv4_Au5.s3.g11137.t1 and CRv4_Au5.s7.g14133.t1) or (CRv4_Au5.s9.g15404.t1 and CRv4_Au5.s16.g6229.t1) or (CRv4_Au5.s9.g15404.t1 and CRv4_Au5.s17.g7064.t1) or (CRv4_Au5.s9.g15404.t1 and CRv4_Au5.s3.g10824.t1) or (CRv4_Au5.s9.g15404.t1 and CRv4_Au5.s6.g13523.t1) or (CRv4_Au5.s9.g15404.t1 and CRv4_Au5.s7.g14133.t1) | -
(FeFe)-hydrogenase, cytoplasm | 2 Reduced ferredoxin <=> 2 Oxidized ferredoxin + 2 H+ + H2 | cytosol | 1.12.7.2, 1.12.99.- | (CRv4_Au5.s3.g11137.t1 and CRv4_Au5.s1.g1092.t1) or (CRv4_Au5.s3.g11137.t1 and CRv4_Au5.s12.g2838.t1) or (CRv4_Au5.s3.g11137.t1 and CRv4_Au5.s6.g13230.t1) or (CRv4_Au5.s9.g15404.t1 and CRv4_Au5.s1.g1092.t1) or (CRv4_Au5.s9.g15404.t1 and CRv4_Au5.s12.g2838.t1) or (CRv4_Au5.s9.g15404.t1 and CRv4_Au5.s6.g13230.t1) | -
(FeFe)-hydrogenase, mitochondria | 2 Reduced ferredoxin <=> 2 Oxidized ferredoxin + 2 H+ + H2 | mitochondria | 1.12.7.2, 1.12.99.- | (CRv4_Au5.s3.g11137.t1 and CRv4_Au5.s12.g4262.t1) or (CRv4_Au5.s9.g15404.t1 and CRv4_Au5.s12.g4262.t1) | -

Genes: CRv4_Au5.s2.g8575.t1, CRv4_Au5.s5.g12182.t1, CRv4_Au5.s2.g9182.t1, CRv4_Au5.s2.g9183.t1, CRv4_Au5.s16.g6887.t1, CRv4_Au5.s10.g257.t1, CRv4_Au5.s12.g4273.t1, CRv4_Au5.s13.g4386.t1, CRv4_Au5.s12.g3910.t1, CRv4_Au5.s6.g13306.t1, CRv4_Au5.s3.g10576.t1, CRv4_Au5.s18.g8005.t1, CRv4_Au5.s3.g11146.t1, CRv4_Au5.s6.g13056.t1, CRv4_Au5.s3.g10407.t1, CRv4_Au5.s3.g10795.t1, CRv4_Au5.s7.g14417.t1, CRv4_Au5.s3.g10524.t1, CRv4_Au5.s2.g9202.t1, CRv4_Au5.s2.g9203.t1, CRv4_Au5.s23.g9850.t1, CRv4_Au5.s1.g2123.t1, CRv4_Au5.s3.g11137.t1, CRv4_Au5.s16.g6229.t1, CRv4_Au5.s17.g7064.t1, CRv4_Au5.s3.g10824.t1, CRv4_Au5.s6.g13523.t1, CRv4_Au5.s7.g14133.t1, CRv4_Au5.s9.g15404.t1, CRv4_Au5.s1.g1092.t1, CRv4_Au5.s12.g2838.t1, CRv4_Au5.s6.g13230.t1, CRv4_Au5.s12.g4262.t1